Carbon metabolism - Shewanella bicestrii
KEGG pathway sbj01200
Organism: Shewanella bicestrii (Prokaryotes > Bacteria > other Gammaproteobacteria > Shewanella)
Derived from the reference map by orthology, which does not show that the pathway is active here.
Class: Pathway map

Carbon metabolism is the most basic aspect of life. This map presents an overall view of central carbon metabolism, where the number of carbons is shown for each compound denoted by a circle, excluding a cofactor (CoA, CoM, THF, or THMPT) that is replaced by an asterisk. The map contains carbon utilization pathways of glycolysis (map00010), pentose phosphate pathway (map00030), and citrate cycle (map00020), and six known carbon fixation pathways (map00710 and map00720) as well as some pathways of methane metabolism (map00680). The six carbon fixation pathways are: (1) reductive pentose phosphate cycle (Calvin cycle) in plants and cyanobacteria that perform oxygenic photosynthesis, (2) reductive citrate cycle in photosynthetic green sulfur bacteria and some chemolithoautotrophs, (3) 3-hydroxypropionate bi-cycle in photosynthetic green nonsulfur bacteria, two variants of 4-hydroxybutyrate pathways in Crenarchaeota called (4) hydroxypropionate-hydroxybutyrate cycle and (5) dicarboxylate-hydroxybutyrate cycle, and (6) reductive acetyl-CoA pathway in methanogenic bacteria.

## Pentose phosphate pathway (Pentose phosphate cycle) (module M00004, complete in this genome)
Step 1: beta-D-Glucose 6-phosphate => D-Glucono-1,5-lactone 6-phosphate. beta-D-Glucose 6-phosphate + NADP+ <=> D-Glucono-1,5-lactone 6-phosphate + NADPH + H+ (R02736, EC 1.1.1.363, 1.1.1.49). Catalysed by glucose-6-phosphate 1-dehydrogenase: zwf (CF168_10005). Alternatively: beta-D-Glucose 6-phosphate + NAD+ <=> D-Glucono-1,5-lactone 6-phosphate + NADH + H+ (R10907, EC 1.1.1.363). Catalysed by glucose-6-phosphate 1-dehydrogenase: zwf.
Step 2: D-Glucono-1,5-lactone 6-phosphate => 6-Phospho-D-gluconate. D-Glucono-1,5-lactone 6-phosphate + H2O <=> 6-Phospho-D-gluconate (R02035, EC 3.1.1.31). Catalysed by 6-phosphogluconolactonase: pgl (CF168_10010).
Step 3: 6-Phospho-D-gluconate => D-Ribulose 5-phosphate. 6-Phospho-D-gluconate + NADP+ <=> D-Ribulose 5-phosphate + CO2 + NADPH + H+ (R01528, EC 1.1.1.44). Catalysed by 6-phosphogluconate dehydrogenase: CF168_12345. Alternatively: 6-Phospho-D-gluconate + NAD+ <=> D-Ribulose 5-phosphate + CO2 + NADH + H+ (R10221, EC 1.1.1.343). Catalysed by 6-phosphogluconate dehydrogenase: CF168_12345.
Step 4: D-Ribulose 5-phosphate <=> D-Xylulose 5-phosphate (R01529, EC 5.1.3.1). Catalysed by ribulose-phosphate 3-epimerase: CF168_01370.
Step 5: From the product of step 3: D-Ribulose 5-phosphate <=> D-Ribose 5-phosphate. D-Ribose 5-phosphate <=> D-Ribulose 5-phosphate (R01056, EC 5.3.1.6). Catalysed by ribose 5-phosphate isomerase A: CF168_15900.
Step 6: D-Ribose 5-phosphate + D-Xylulose 5-phosphate <=> Sedoheptulose 7-phosphate + D-Glyceraldehyde 3-phosphate. Sedoheptulose 7-phosphate + D-Glyceraldehyde 3-phosphate <=> D-Ribose 5-phosphate + D-Xylulose 5-phosphate (R01641, EC 2.2.1.1). Catalysed by transketolase: tkt (CF168_04025).
Step 7: Sedoheptulose 7-phosphate + D-Glyceraldehyde 3-phosphate <=> D-Erythrose 4-phosphate + D-Fructose 6-phosphate (R08575, EC 2.2.1.2). Catalysed by transaldolase: tal (CF168_05110).
Step 8: D-Erythrose 4-phosphate + D-Xylulose 5-phosphate <=> D-Fructose 6-phosphate + D-Glyceraldehyde 3-phosphate. D-Fructose 6-phosphate + D-Glyceraldehyde 3-phosphate <=> D-Erythrose 4-phosphate + D-Xylulose 5-phosphate (R01067, EC 2.2.1.1). Catalysed by transketolase: tkt.
Step 9: D-Fructose 6-phosphate <=> alpha-D-Glucose 6-phosphate. alpha-D-Glucose 6-phosphate <=> D-Fructose 6-phosphate (R13199, EC 5.3.1.9). Catalysed by glucose-6-phosphate isomerase: CF168_05105.
Step 10: alpha-D-Glucose 6-phosphate <=> beta-D-Glucose 6-phosphate (R02739, EC 5.3.1.9). Catalysed by glucose-6-phosphate isomerase: CF168_05105.

## Citrate cycle (TCA cycle, Krebs cycle) (module M00009, complete in this genome)
Step 1: Acetyl-CoA + Oxaloacetate <=> Citrate. Citrate + CoA <=> Acetyl-CoA + H2O + Oxaloacetate (R00351, EC 2.3.3.1, 2.3.3.5). Catalysed by citrate synthase: CF168_12200; 2-methylcitrate synthase: CF168_01635.
Step 2: Citrate => Isocitrate. Citrate <=> cis-Aconitate + H2O (R01325, EC 4.2.1.3). Catalysed by aconitate hydratase 2 / 2-methylisocitrate dehydratase: acnB (CF168_18655). Then: Isocitrate <=> cis-Aconitate + H2O (R01900, EC 4.2.1.3). Catalysed by aconitate hydratase 2 / 2-methylisocitrate dehydratase: acnB. Alternatively: Citrate <=> Isocitrate (R01324, EC 4.2.1.3). Catalysed by aconitate hydratase 2 / 2-methylisocitrate dehydratase: acnB.
Step 3: Isocitrate => 2-Oxoglutarate. Isocitrate + NADP+ <=> Oxalosuccinate + NADPH + H+ (R01899, EC 1.1.1.42). Catalysed by isocitrate dehydrogenase: CF168_11970. Then: Oxalosuccinate <=> 2-Oxoglutarate + CO2 (R00268, EC 1.1.1.42). Catalysed by isocitrate dehydrogenase: CF168_11970. Alternatively: Isocitrate + NADP+ <=> 2-Oxoglutarate + CO2 + NADPH + H+ (R00267, EC 1.1.1.42). Catalysed by isocitrate dehydrogenase: CF168_11970. Alternatively: Isocitrate + NAD+ <=> 2-Oxoglutarate + CO2 + NADH + H+ (R00709, EC 1.1.1.41). Catalysed by isocitrate dehydrogenase (NAD+): CF168_06400.
Step 4: 2-Oxoglutarate + Enzyme N6-(lipoyl)lysine => [Dihydrolipoyllysine-residue succinyltransferase] S-succinyldihydrolipoyllysine. 2-Oxoglutarate + Thiamin diphosphate <=> 3-Carboxy-1-hydroxypropyl-ThPP + CO2 (R00621, EC 1.2.4.2). Catalysed by 2-oxoglutarate dehydrogenase E1 component: CF168_12175. Then: 3-Carboxy-1-hydroxypropyl-ThPP + Enzyme N6-(lipoyl)lysine <=> [Dihydrolipoyllysine-residue succinyltransferase] S-succinyldihydrolipoyllysine + Thiamin diphosphate (R03316, EC 1.2.4.2). Catalysed by 2-oxoglutarate dehydrogenase E1 component: CF168_12175. Alternatively: 2-Oxoglutarate + Enzyme N6-(lipoyl)lysine <=> [Dihydrolipoyllysine-residue succinyltransferase] S-succinyldihydrolipoyllysine + CO2 (R01700, EC 1.2.4.2). Catalysed by 2-oxoglutarate dehydrogenase E1 component: CF168_12175.
Step 5: [Dihydrolipoyllysine-residue succinyltransferase] S-succinyldihydrolipoyllysine => Succinyl-CoA + Enzyme N6-(dihydrolipoyl)lysine. Succinyl-CoA + Enzyme N6-(dihydrolipoyl)lysine <=> CoA + [Dihydrolipoyllysine-residue succinyltransferase] S-succinyldihydrolipoyllysine (R02570, EC 2.3.1.61). Catalysed by 2-oxoglutarate dehydrogenase E2 component (dihydrolipoamide succinyltransferase): CF168_12170.
Step 6: Enzyme N6-(dihydrolipoyl)lysine => Enzyme N6-(lipoyl)lysine. Enzyme N6-(dihydrolipoyl)lysine + NAD+ <=> Enzyme N6-(lipoyl)lysine + NADH + H+ (R07618, EC 1.8.1.4). Catalysed by dihydrolipoyl dehydrogenase: lpdA (CF168_18680).
Step 7: Succinyl-CoA <=> Succinate. ATP + Succinate + CoA <=> ADP + Orthophosphate + Succinyl-CoA (R00405, EC 6.2.1.5). Catalysed by succinyl-CoA synthetase alpha subunit: CF168_12160; succinyl-CoA synthetase beta subunit: CF168_12165.
Step 8: Succinate <=> Fumarate. Quinone + Succinate <=> Hydroquinone + Fumarate (R02164, EC 1.3.5.1). Catalysed by succinate dehydrogenase flavoprotein subunit: CF168_12185; succinate dehydrogenase iron-sulfur subunit: sdhB (CF168_12180); succinate dehydrogenase cytochrome b subunit: CF168_12195; succinate dehydrogenase membrane anchor subunit: sdhD (CF168_12190).
Step 9: Fumarate <=> (S)-Malate. (S)-Malate <=> Fumarate + H2O (R01082, EC 4.2.1.2). Catalysed by fumarate hydratase, class I: CF168_09310.
Step 10: (S)-Malate <=> Oxaloacetate. (S)-Malate + NAD+ <=> Oxaloacetate + NADH + H+ (R00342, EC 1.1.1.37). Catalysed by malate dehydrogenase: CF168_03240.

## Glycolysis, core module involving three-carbon compounds (module M00002, complete in this genome)
Step 1: Glycerone phosphate <=> D-Glyceraldehyde 3-phosphate. D-Glyceraldehyde 3-phosphate <=> Glycerone phosphate (R01015, EC 5.3.1.1). Catalysed by triosephosphate isomerase (TIM): CF168_15620.
Step 2: D-Glyceraldehyde 3-phosphate <=> 3-Phospho-D-glyceroyl phosphate. D-Glyceraldehyde 3-phosphate + Orthophosphate + NAD+ <=> 3-Phospho-D-glyceroyl phosphate + NADH + H+ (R01061, EC 1.2.1.12). Catalysed by glyceraldehyde 3-phosphate dehydrogenase (phosphorylating): gap (CF168_10120), gap (CF168_10130).
Step 3: 3-Phospho-D-glyceroyl phosphate <=> 3-Phospho-D-glycerate. ATP + 3-Phospho-D-glycerate <=> ADP + 3-Phospho-D-glyceroyl phosphate (R01512, EC 2.7.2.3). Catalysed by phosphoglycerate kinase: pgk (CF168_04035).
Step 4: 3-Phospho-D-glycerate <=> 2-Phospho-D-glycerate. 2-Phospho-D-glycerate <=> 3-Phospho-D-glycerate (R01518, EC 5.4.2.12). Catalysed by 2,3-bisphosphoglycerate-independent phosphoglycerate mutase: CF168_00280.
Step 5: 2-Phospho-D-glycerate <=> Phosphoenolpyruvate. 2-Phospho-D-glycerate <=> Phosphoenolpyruvate + H2O (R00658, EC 4.2.1.11). Catalysed by enolase 1/2/3: CF168_15120.
Step 6: Phosphoenolpyruvate => Pyruvate. ATP + Pyruvate <=> ADP + Phosphoenolpyruvate (R00200, EC 2.7.1.40). Catalysed by pyruvate kinase: pyk (CF168_09995).

## Methylcitrate cycle (module M00982, complete in this genome)
Step 1: Oxaloacetate + Propanoyl-CoA <=> 2-Methylcitrate. 2-Methylcitrate + CoA <=> Propanoyl-CoA + Oxaloacetate + H2O (R00931, EC 2.3.3.5). Catalysed by 2-methylcitrate synthase: CF168_01635.
Step 2: 2-Methylcitrate => 2-Methyl-trans-aconitate. 2-Methylcitrate <=> 2-Methyl-trans-aconitate + H2O (R11263, EC 4.2.1.117). Catalysed by 2-methylcitrate dehydratase (2-methyl-trans-aconitate forming): CF168_01630.
Step 3: 2-Methyl-trans-aconitate <=> (Z)-But-2-ene-1,2,3-tricarboxylate (R11264, EC 5.3.3.-). Catalysed by 2-methylaconitate isomerase: prpF (CF168_01625).
Step 4: (Z)-But-2-ene-1,2,3-tricarboxylate <=> (2S,3R)-3-Hydroxybutane-1,2,3-tricarboxylate. (2S,3R)-3-Hydroxybutane-1,2,3-tricarboxylate <=> (Z)-But-2-ene-1,2,3-tricarboxylate + H2O (R04425, EC 4.2.1.99). Catalysed by aconitate hydratase 2 / 2-methylisocitrate dehydratase: acnB.
Step 5: (2S,3R)-3-Hydroxybutane-1,2,3-tricarboxylate <=> Succinate. (2S,3R)-3-Hydroxybutane-1,2,3-tricarboxylate <=> Pyruvate + Succinate (R00409, EC 4.1.3.30). Catalysed by isocitrate/methylisocitrate lyase: CF168_06190; methylisocitrate lyase: CF168_01640.
Step 6: Succinate <=> Fumarate. Reaction R02164 (CF168_12185, sdhB, CF168_12195, sdhD), as in step 8 of module M00009.
Step 7: Fumarate <=> (S)-Malate. Reaction R01082 (CF168_09310), as in step 9 of module M00009.
Step 8: (S)-Malate <=> Oxaloacetate. Reaction R00342 (CF168_03240), as in step 10 of module M00009.

## Glyoxylate cycle (module M00012, complete in this genome)
Step 1: Acetyl-CoA + Oxaloacetate <=> Citrate. Reaction R00351 (CF168_12200, CF168_01635), as in step 1 of module M00009.
Step 2: Citrate => cis-Aconitate. Reaction R01325 (acnB), as in step 2 of module M00009.
Step 3: cis-Aconitate => Isocitrate. Reaction R01900 (acnB), as in step 2 of module M00009.
Step 4: Isocitrate => Glyoxylate. Isocitrate <=> Succinate + Glyoxylate (R00479, EC 4.1.3.1). Catalysed by isocitrate/methylisocitrate lyase: CF168_06190.
Step 5: Acetyl-CoA + Glyoxylate <=> (S)-Malate. (S)-Malate + CoA <=> Acetyl-CoA + H2O + Glyoxylate (R00472, EC 2.3.3.9). Catalysed by malate synthase: CF168_06185.
Step 6: (S)-Malate <=> Oxaloacetate. Reaction R00342 (CF168_03240), as in step 10 of module M00009.

## Entner-Doudoroff pathway, glucose-6P => glyceraldehyde-3P + pyruvate (module M00008, complete in this genome)
Step 1: beta-D-Glucose 6-phosphate => D-Glucono-1,5-lactone 6-phosphate. Reaction R02736 (zwf), as in step 1 of module M00004.
Step 2: D-Glucono-1,5-lactone 6-phosphate => 6-Phospho-D-gluconate. Reaction R02035 (pgl), as in step 2 of module M00004.
Step 3: 6-Phospho-D-gluconate => 2-Dehydro-3-deoxy-6-phospho-D-gluconate. 6-Phospho-D-gluconate <=> 2-Dehydro-3-deoxy-6-phospho-D-gluconate + H2O (R02036, EC 4.2.1.12). Catalysed by phosphogluconate dehydratase: CF168_10015.
Step 4: 2-Dehydro-3-deoxy-6-phospho-D-gluconate <=> D-Glyceraldehyde 3-phosphate + Pyruvate (R05605, EC 4.1.2.14). Catalysed by 2-dehydro-3-deoxyphosphogluconate aldolase / (4S)-4-hydroxy-2-oxoglutarate aldolase: CF168_10020.

## Glycine cleavage system (module M00621, complete in this genome)
Step 1: Glycine + Lipoylprotein <=> [Protein]-S8-aminomethyldihydrolipoyllysine + CO2 (R03425, EC 1.4.4.2). Catalysed by glycine cleavage system P protein (glycine dehydrogenase): CF168_03295.
Step 2: [Protein]-S8-aminomethyldihydrolipoyllysine + Tetrahydrofolate <=> Dihydrolipoylprotein + 5,10-Methylenetetrahydrofolate + Ammonia (R04125, EC 2.1.2.10). Catalysed by glycine cleavage system T protein (aminomethyltransferase): gcvT (CF168_03285).
Step 3: Dihydrolipoylprotein => Lipoylprotein. Dihydrolipoylprotein + NAD+ <=> Lipoylprotein + NADH + H+ (R03815, EC 1.8.1.4). Catalysed by dihydrolipoyl dehydrogenase: lpdA.
Step 4: From the substrate of step 2: Glycine + Tetrahydrofolate => Ammonia + 5,10-Methylenetetrahydrofolate. Glycine + Tetrahydrofolate + NAD+ <=> 5,10-Methylenetetrahydrofolate + Ammonia + CO2 + NADH + H+ (R01221, EC 1.4.1.27). Catalysed by glycine cleavage system P protein (glycine dehydrogenase): CF168_03295; dihydrolipoyl dehydrogenase: lpdA; glycine cleavage system T protein (aminomethyltransferase): gcvT; glycine cleavage system H protein: gcvH (CF168_03290).

## Serine biosynthesis, glycerate-3P => serine (module M00020, complete in this genome)
Step 1: 3-Phospho-D-glycerate => 3-Phosphonooxypyruvate. 3-Phospho-D-glycerate + NAD+ <=> 3-Phosphonooxypyruvate + NADH + H+ (R01513, EC 1.1.1.95). Catalysed by D-3-phosphoglycerate dehydrogenase / 2-oxoglutarate reductase: CF168_03725.
Step 2: 3-Phosphonooxypyruvate => O-Phospho-L-serine. O-Phospho-L-serine + 2-Oxoglutarate <=> 3-Phosphonooxypyruvate + L-Glutamate (R04173, EC 2.6.1.52). Catalysed by phosphoserine aminotransferase: CF168_10825.
Step 3: O-Phospho-L-serine => L-Serine. O-Phospho-L-serine + H2O <=> L-Serine + Orthophosphate (R00582, EC 3.1.3.3). Catalysed by phosphoserine phosphatase: serB (CF168_15505).

## Cysteine biosynthesis, serine => cysteine (module M00021, complete in this genome)
Step 1: L-Serine => O-Acetyl-L-serine. L-Serine + Acetyl-CoA <=> O-Acetyl-L-serine + CoA (R00586, EC 2.3.1.30). Catalysed by serine O-acetyltransferase: cysE (CF168_09400).
Step 2: O-Acetyl-L-serine + Hydrogen sulfide => L-Cysteine. O-Acetyl-L-serine + Hydrogen sulfide <=> L-Cysteine + Acetate (R00897, EC 2.5.1.47). Catalysed by cysteine synthase: cysK (CF168_12960).

## Phosphate acetyltransferase-acetate kinase pathway, acetyl-CoA => acetate (module M00579, complete in this genome)
Step 1: Acetyl-CoA <=> Acetyl phosphate. Acetyl-CoA + Orthophosphate <=> CoA + Acetyl phosphate (R00230, EC 2.3.1.8). Catalysed by phosphate acetyltransferase: CF168_13015.
Step 2: Acetyl phosphate <=> Acetate. ATP + Acetate <=> ADP + Acetyl phosphate (R00315, EC 2.7.2.1). Catalysed by acetate kinase: CF168_13010.

## Reductive pentose phosphate cycle (Calvin cycle) (module M00165, partly present)
Step 1: CO2 + D-Ribulose 1,5-bisphosphate => 3-Phospho-D-glycerate. Reaction R00024. No gene is listed for this step.
Step 2: 3-Phospho-D-glycerate <=> 3-Phospho-D-glyceroyl phosphate. Reaction R01512 (pgk), as in step 3 of module M00002.
Step 3: 3-Phospho-D-glyceroyl phosphate <=> D-Glyceraldehyde 3-phosphate. Reaction R01061 (gap), as in step 2 of module M00002.
Step 4: D-Glyceraldehyde 3-phosphate <=> Glycerone phosphate. Reaction R01015 (CF168_15620), as in step 1 of module M00002.
Step 5: D-Glyceraldehyde 3-phosphate + Glycerone phosphate <=> D-Fructose 1,6-bisphosphate. D-Fructose 1,6-bisphosphate <=> Glycerone phosphate + D-Glyceraldehyde 3-phosphate (R01068, EC 4.1.2.13). Catalysed by fructose-bisphosphate aldolase, class II: CF168_04040.
Step 6: D-Fructose 1,6-bisphosphate => D-Fructose 6-phosphate. D-Fructose 1,6-bisphosphate + H2O <=> D-Fructose 6-phosphate + Orthophosphate (R00762, EC 3.1.3.11). Catalysed by fructose-1,6-bisphosphatase I: CF168_17560.
Step 7: D-Fructose 6-phosphate + D-Glyceraldehyde 3-phosphate <=> D-Erythrose 4-phosphate + D-Xylulose 5-phosphate. Reaction R01067 (tkt), as in step 8 of module M00004.
Step 8: D-Erythrose 4-phosphate + Glycerone phosphate => Sedoheptulose 1,7-bisphosphate. Sedoheptulose 1,7-bisphosphate <=> Glycerone phosphate + D-Erythrose 4-phosphate (R01829, EC 4.1.2.13). Catalysed by fructose-bisphosphate aldolase, class II: CF168_04040.
Step 9: From the product of step 7: D-Erythrose 4-phosphate + D-Fructose 6-phosphate <=> Sedoheptulose 7-phosphate + D-Glyceraldehyde 3-phosphate. Reaction R08575 (tal), as in step 7 of module M00004.
Step 10: From the product of step 8: Sedoheptulose 1,7-bisphosphate => Sedoheptulose 7-phosphate. Reaction R01845. No gene is listed for this step.
Step 11: Sedoheptulose 7-phosphate + D-Glyceraldehyde 3-phosphate <=> D-Ribose 5-phosphate + D-Xylulose 5-phosphate. Reaction R01641 (tkt), as in step 6 of module M00004.
Step 12: D-Ribose 5-phosphate <=> D-Ribulose 5-phosphate. Reaction R01056 (CF168_15900), as in step 5 of module M00004.
Step 13: From the product of step 11: D-Xylulose 5-phosphate <=> D-Ribulose 5-phosphate. Reaction R01529 (CF168_01370), as in step 4 of module M00004.
Step 14: D-Ribulose 5-phosphate => D-Ribulose 1,5-bisphosphate. ATP + D-Ribulose 5-phosphate <=> ADP + D-Ribulose 1,5-bisphosphate (R01523, EC 2.7.1.19). Catalysed by phosphoribulokinase: CF168_03805.

## Photorespiration (module M00532, partly present)
Step 1: D-Ribulose 1,5-bisphosphate => 2-Phosphoglycolate + 3-Phospho-D-glycerate. Reaction R03140. No gene is listed for this step.
Step 2: 2-Phosphoglycolate => Glycolate. Reaction R01334. No gene is listed for this step.
Step 3: Glycolate + Oxygen => Glyoxylate + Hydrogen peroxide. Reaction R00475. No gene is listed for this step.
Step 4: Hydrogen peroxide => Oxygen. 2 Hydrogen peroxide <=> Oxygen + 2 H2O (R00009, EC 1.11.1.6). Catalysed by catalase: CF168_07480, CF168_16255.
Step 5: From the product of step 3: Glyoxylate + L-Glutamate => 2-Oxoglutarate + Glycine. Glycine + 2-Oxoglutarate <=> Glyoxylate + L-Glutamate (R00372, EC 2.6.1.44). Catalysed by alanine-glyoxylate transaminase / serine-glyoxylate transaminase / serine-pyruvate transaminase: CF168_19050.
- Alternative to step 5: Glyoxylate => Glycine. L-Alanine + Glyoxylate <=> Pyruvate + Glycine (R00369, EC 2.6.1.44). Catalysed by alanine-glyoxylate transaminase / serine-glyoxylate transaminase / serine-pyruvate transaminase: CF168_19050.
Step 6: Glycine => L-Serine. 5,10-Methylenetetrahydrofolate + Glycine + H2O <=> Tetrahydrofolate + L-Serine (R00945, EC 2.1.2.1). Catalysed by glycine hydroxymethyltransferase: glyA (CF168_15230).
Step 7: L-Serine + Glyoxylate <=> Hydroxypyruvate + Glycine (R00588, EC 2.6.1.45). Catalysed by alanine-glyoxylate transaminase / serine-glyoxylate transaminase / serine-pyruvate transaminase: CF168_19050.
Step 8: Hydroxypyruvate => D-Glycerate. D-Glycerate + NAD+ <=> Hydroxypyruvate + NADH + H+ (R01388, EC 1.1.1.29). Catalysed by glycerate dehydrogenase: CF168_04760.
Step 9: D-Glycerate => 3-Phospho-D-glycerate. Reaction R01514. No gene is listed for this step.
Step 10: From the product of step 7: Glycine => Ammonia. Reaction R01221 (CF168_03295, lpdA, gcvT, gcvH), as in step 4 of module M00621.

## C4-dicarboxylic acid cycle, phosphoenolpyruvate carboxykinase type (module M00170, partly present)
Step 1: Phosphoenolpyruvate => Oxaloacetate. Orthophosphate + Oxaloacetate <=> H2O + Phosphoenolpyruvate + CO2 (R00345, EC 4.1.1.31). Catalysed by phosphoenolpyruvate carboxylase: CF168_01280.
Step 2: Oxaloacetate <=> L-Aspartate. Reaction R00355. No gene is listed for this step.
Step 3: L-Aspartate <=> Oxaloacetate. Reaction R00355. No gene is listed for this step.
Step 4: Oxaloacetate => Phosphoenolpyruvate. ATP + Oxaloacetate <=> ADP + Phosphoenolpyruvate + CO2 (R00341, EC 4.1.1.49). Catalysed by phosphoenolpyruvate carboxykinase (ATP): CF168_00780.

## Further reactions
- Acetyl-CoA => Malonyl-CoA. ATP + Acetyl-CoA + HCO3- <=> ADP + Orthophosphate + Malonyl-CoA (R00742, EC 6.4.1.2). Catalysed by acetyl-CoA carboxylase biotin carboxyl carrier protein: accB (CF168_18275).
- 3-Hydroxypropionyl-CoA => Propenoyl-CoA. 3-Hydroxypropionyl-CoA <=> Propenoyl-CoA + H2O (R03045, EC 4.2.1.17). Catalysed by 3-hydroxyacyl-CoA dehydrogenase / enoyl-CoA hydratase / 3-hydroxybutyryl-CoA epimerase: fadJ (CF168_13465); 3-hydroxyacyl-CoA dehydrogenase / enoyl-CoA hydratase / 3-hydroxybutyryl-CoA epimerase / enoyl-CoA isomerase: fadB (CF168_00125).
- Crotonoyl-CoA <=> (S)-3-Hydroxybutanoyl-CoA. (S)-3-Hydroxybutanoyl-CoA <=> Crotonoyl-CoA + H2O (R03026, EC 4.2.1.17). Catalysed by 3-hydroxyacyl-CoA dehydrogenase / enoyl-CoA hydratase / 3-hydroxybutyryl-CoA epimerase: fadJ; 3-hydroxyacyl-CoA dehydrogenase / enoyl-CoA hydratase / 3-hydroxybutyryl-CoA epimerase / enoyl-CoA isomerase: fadB.
- (S)-3-Hydroxybutanoyl-CoA <=> Acetoacetyl-CoA. (S)-3-Hydroxybutanoyl-CoA + NAD+ <=> Acetoacetyl-CoA + NADH + H+ (R01975, EC 1.1.1.35). Catalysed by 3-hydroxyacyl-CoA dehydrogenase / enoyl-CoA hydratase / 3-hydroxybutyryl-CoA epimerase: fadJ; 3-hydroxyacyl-CoA dehydrogenase / enoyl-CoA hydratase / 3-hydroxybutyryl-CoA epimerase / enoyl-CoA isomerase: fadB.
- Acetoacetyl-CoA <=> Acetyl-CoA. 2 Acetyl-CoA <=> CoA + Acetoacetyl-CoA (R00238, EC 2.3.1.9). Catalysed by acetyl-CoA C-acetyltransferase: CF168_07040.
- Pyruvate => Phosphoenolpyruvate. ATP + Pyruvate + H2O <=> AMP + Phosphoenolpyruvate + Orthophosphate (R00199, EC 2.7.9.2). Catalysed by pyruvate, water dikinase: CF168_12040.
- (S)-Malate <=> Pyruvate. (S)-Malate + NAD+ <=> Pyruvate + CO2 + NADH + H+ (R00214, EC 1.1.1.38). Catalysed by malate dehydrogenase (oxaloacetate-decarboxylating): CF168_17015.
- Acetate => Acetyl-CoA. ATP + Acetate + CoA <=> AMP + Diphosphate + Acetyl-CoA (R00235, EC 6.2.1.1). Catalysed by acetyl-CoA synthetase: acs (CF168_08315).
- Formate + Tetrahydrofolate => 10-Formyltetrahydrofolate. Tetrahydrofolate + Formate + ATP <=> ADP + Orthophosphate + 10-Formyltetrahydrofolate (R00943, EC 6.3.4.3). Catalysed by formate--tetrahydrofolate ligase: CF168_18045.
- 10-Formyltetrahydrofolate => 5,10-Methenyltetrahydrofolate. 5,10-Methenyltetrahydrofolate + H2O <=> 10-Formyltetrahydrofolate + H+ (R01655, EC 3.5.4.9). Catalysed by methylenetetrahydrofolate dehydrogenase (NADP+) / methenyltetrahydrofolate cyclohydrolase: CF168_07590.
- 5,10-Methenyltetrahydrofolate => 5,10-Methylenetetrahydrofolate. 5,10-Methylenetetrahydrofolate + NADP+ <=> 5,10-Methenyltetrahydrofolate + NADPH (R01220, EC 1.5.1.5). Catalysed by methylenetetrahydrofolate dehydrogenase (NADP+) / methenyltetrahydrofolate cyclohydrolase: CF168_07590.
- 5,10-Methylenetetrahydrofolate => 5-Methyltetrahydrofolate. 5-Methyltetrahydrofolate + NAD+ <=> 5,10-Methylenetetrahydrofolate + NADH + H+ (R07168, EC 1.5.1.54). Catalysed by methylenetetrahydrofolate reductase (NADH): metF (CF168_02730).
- 3-Oxopropanoate => Acetyl-CoA. 3-Oxopropanoate + CoA + NAD+ <=> Acetyl-CoA + CO2 + NADH + H+ (R00705, EC 1.2.1.18, 1.2.1.27). Catalysed by malonate-semialdehyde dehydrogenase (acetylating) / methylmalonate-semialdehyde dehydrogenase: mmsA (CF168_05310), mmsA (CF168_07045).
- 3-Oxopropanoate => Acetyl-CoA. 3-Oxopropanoate + CoA + NADP+ <=> Acetyl-CoA + CO2 + NADPH + H+ (R00706, EC 1.2.1.18). Catalysed by malonate-semialdehyde dehydrogenase (acetylating) / methylmalonate-semialdehyde dehydrogenase: mmsA.
- (S)-Malate <=> Pyruvate + CO2. (S)-Malate + NADP+ <=> Pyruvate + CO2 + NADPH + H+ (R00216, EC 1.1.1.40). Catalysed by malate dehydrogenase (oxaloacetate-decarboxylating)(NADP+): CF168_02450.
- D-Ribose 5-phosphate <=> 5-Phospho-alpha-D-ribose 1-diphosphate. ATP + D-Ribose 5-phosphate <=> AMP + 5-Phospho-alpha-D-ribose 1-diphosphate (R01049, EC 2.7.6.1). Catalysed by ribose-phosphate pyrophosphokinase: CF168_16940.
- Pyruvate => Acetyl-CoA. Pyruvate + CoA + NAD+ <=> Acetyl-CoA + CO2 + NADH + H+ (R00209, EC 1.2.1.104). Catalysed by pyruvate dehydrogenase E1 component: aceE (CF168_18690); dihydrolipoyl dehydrogenase: lpdA; pyruvate dehydrogenase E2 component (dihydrolipoyllysine-residue acetyltransferase): aceF (CF168_18685).
- Crotonoyl-CoA => Butanoyl-CoA. Butanoyl-CoA + NAD+ <=> Crotonoyl-CoA + NADH + H+ (R01171, EC 1.3.1.44). Catalysed by enoyl-[acyl-carrier protein] reductase / trans-2-enoyl-CoA reductase (NAD+): CF168_07645.
- 2-Oxoglutarate => Succinyl-CoA. 2-Oxoglutarate + CoA + NAD+ <=> Succinyl-CoA + CO2 + NADH + H+ (R08549, EC 1.2.1.105). Catalysed by 2-oxoglutarate dehydrogenase E1 component: CF168_12175; dihydrolipoyl dehydrogenase: lpdA; 2-oxoglutarate dehydrogenase E2 component (dihydrolipoamide succinyltransferase): CF168_12170.
- alpha-D-Glucose 6-phosphate <=> beta-D-Fructose 6-phosphate (R02740, EC 5.3.1.9). Catalysed by glucose-6-phosphate isomerase: CF168_05105.
- L-Serine => Ammonia + Pyruvate. L-Serine <=> Pyruvate + Ammonia (R00220, EC 4.3.1.17, 4.3.1.19). Catalysed by L-serine dehydratase: CF168_09335; threonine dehydratase: ilvA (CF168_19055).
- Formate => CO2. Formate + NAD+ <=> H+ + CO2 + NADH (R00519, EC 1.17.1.9). Catalysed by formate dehydrogenase major subunit: CF168_04285, CF168_19715, CF168_19735; formate dehydrogenase iron-sulfur subunit: CF168_19720, CF168_19740; formate dehydrogenase subunit gamma: CF168_17245, CF168_19725, CF168_19745.
- Formaldehyde => Formate. S-Formylglutathione + H2O <=> Formate + Glutathione (R00527, EC 3.1.2.12). Catalysed by S-formylglutathione hydrolase: fghA (CF168_11525).
- Formaldehyde => Formate. S-(Hydroxymethyl)glutathione + NAD+ <=> S-Formylglutathione + NADH + H+ (R06983, EC 1.1.1.284). Catalysed by S-(hydroxymethyl)glutathione dehydrogenase / alcohol dehydrogenase: CF168_11530.

## Modules complete in this genome
- Serine biosynthesis, glycerate-3P => serine (M00020)
- Cysteine biosynthesis, serine => cysteine (M00021)
- Citrate cycle, first carbon oxidation, oxaloacetate => 2-oxoglutarate (M00010)
- Citrate cycle, second carbon oxidation, 2-oxoglutarate => oxaloacetate (M00011)
- Glyoxylate cycle (M00012)
- Glycolysis, core module involving three-carbon compounds (M00002)
- Pentose phosphate pathway (Pentose phosphate cycle) (M00004)
- PRPP biosynthesis, ribose-5P => PRPP (M00005)
- Pentose phosphate pathway, oxidative phase, glucose-6P => ribulose-5P (M00006)
- Pentose phosphate pathway, non-oxidative phase, fructose-6P => ribose-5P (M00007)
- Entner-Doudoroff pathway, glucose-6P => glyceraldehyde-3P + pyruvate (M00008)
- Citrate cycle (TCA cycle, Krebs cycle) (M00009)
- Glycine cleavage system (M00621)
- Phosphate acetyltransferase-acetate kinase pathway, acetyl-CoA => acetate (M00579)
- CAM (Crassulacean acid metabolism), dark (M00168)
- Pyruvate oxidation, pyruvate => acetyl-CoA (M00307)
- Methylcitrate cycle (M00982)
